The Consensus Genome-Scale Metabolic Model of Yeast (hongzhonglu/digital_cell_course): Purine metabolism
Organism: Saccharomyces cerevisiae S288C
61 reactions and 38 genes.

- AMP + ATP → 2 ADP in the cytoplasm. adenylate kinase (EC 2.7.4.3), encoded by FAP7 or ADK1. KEGG R00127; MetaNetX MNXR95450.
- ADP + ATP + H+ → P(1),P(4)-bis(5'-adenosyl) tetraphosphate + phosphate in the cytoplasm. ATP adenylyltransferase (EC 2.7.7.5, 2.7.7.53), encoded by APA2. KEGG R00126; MetaNetX MNXR95435.
- ADP + GTP + H+ → P1-(5'-adenosyl),P4-(5'-guanosyl) tetraphosphate + phosphate in the cytoplasm. ATP adenylyltransferase (EC 2.7.7.5, 2.7.7.53), encoded by APA1. MetaNetX MNXR136085.
- GDP + GTP + H+ → P(1),P(4)-bis(5'-guanosyl) tetraphosphate + phosphate in the cytoplasm. ATP adenylyltransferase (EC 2.7.7.5, 2.7.7.53), encoded by APA1. MetaNetX MNXR96127.
- 2'-deoxyadenosine + H+ + H2O → 2'-deoxyinosine + ammonium in the cytoplasm. deoxyadenosine deaminase (EC 3.5.4.2), encoded by AAH1. KEGG R02556; MetaNetX MNXR97076.
- ATP + GDP → ADP + GTP in the cytoplasm. nucleoside diphosphate kinase (EC 2.7.4.6), encoded by YNK1. KEGG R00330; MetaNetX MNXR96119.
- GTP + H2O → GDP + H+ + phosphate in the cytoplasm. nucleoside triphosphatase (EC 3.6.1.5), encoded by FUN12 or DNM1 or YND1. PMID 10409709. KEGG R00335; MetaNetX MNXR102043.
- GDP + H2O → GMP + H+ + phosphate in the Golgi. nucleoside-diphosphatase (GDP), Golgi (EC 3.6.1.42), encoded by GDA1. KEGG R00328; MetaNetX MNXR101928.
- H2O + L-glutamine + PRPP → 5-phosphoribosylamine + diphosphate + L-glutamate in the cytoplasm. phosphoribosylpyrophosphate amidotransferase (EC 2.4.2.14), encoded by ADE4. KEGG R01072; MetaNetX MNXR100287.
- 5-phosphoribosylamine + ATP + L-glycine → 5-phospho-ribosyl-glycineamide + ADP + H+ + phosphate in the cytoplasm. phosphoribosylglycinamidine synthetase (EC 6.3.3.1, 6.3.4.13), encoded by ADE57. KEGG R04144; MetaNetX MNXR103139.
- 10-formyl-THF + 5-phospho-ribosyl-glycineamide → 5'-phosphoribosyl-N-formylglycineamide + H+ + THF in the cytoplasm. glycinamide ribotide transformylase (EC 2.1.2.2), encoded by ADE8. KEGG R04325; MetaNetX MNXR99623.
- 5'-phosphoribosyl-N-formylglycineamide + ATP + H2O + L-glutamine → 5'-phosphoribosyl-N-formylglycineamidine + ADP + H+ + L-glutamate + phosphate in the cytoplasm. 5'-phosphoribosylformyl glycinamidine synthetase (EC 6.3.5.3), encoded by ADE6. KEGG R04463; MetaNetX MNXR108904.
- 5'-phosphoribosyl-N-formylglycineamidine + ATP → 5'-phosphoribosyl-5-aminoimidazole + ADP + H+ + phosphate in the cytoplasm. phopshoribosylaminoimidazole synthetase (EC 6.3.3.1, 6.3.4.13), encoded by ADE57. KEGG R04208; MetaNetX MNXR139261. MetaNetX ID curated (PR #220) | alternative MetaNetX ID MNXR108734 (PR #220) | model.S(601,678) curated (PR #222)
- 5'-phosphoribosyl-5-aminoimidazole + carbon dioxide → H+ + phosphoribosyl-carboxy-aminoimidazole in the cytoplasm. phosphoribosylaminoimidazole-carboxylase (EC 4.1.1.21), encoded by ADE2. KEGG R04209; MetaNetX MNXR108735. alternative MetaNetX ID MNXR136160 (PR #220) | KEGG ID curated (PR #220) | alternative KEGG ID "R07404, R7405" (PR #220) | model.S(288,700) curated (PR #222) | model.S(324,700) curated (PR #222) | model.S(610,700) curated (PR #222) | model.S(1035,700) curated (PR #222)
- ATP + L-aspartate + phosphoribosyl-carboxy-aminoimidazole → 5'-phosphoribosyl-4-(N-succinocarboxamide)-5-aminoimidazole + ADP + 2 H+ + phosphate in the cytoplasm. phosphoribosyl amino imidazolesuccinocarbozamide synthetase (EC 6.3.2.6), encoded by ADE1. KEGG R04591; MetaNetX MNXR108987. model.S(601,697) curated (PR #222)
- 5'-phosphoribosyl-4-(N-succinocarboxamide)-5-aminoimidazole → AICAR + fumarate in the cytoplasm. adenylosuccinate lyase (AICAR) (EC 4.3.2.2), encoded by ADE13. KEGG R04559; MetaNetX MNXR108966.
- 10-formyl-THF + AICAR ⇌ phosphoribosyl-formamido-carboxamide + THF in the cytoplasm. phosphoribosylaminoimidazolecarboxamide formyltransferase (EC 2.1.2.3, 3.5.4.10), encoded by ADE16 or ADE17. KEGG R04560; MetaNetX MNXR95639.
- phosphoribosyl-formamido-carboxamide ⇌ H2O + IMP in the cytoplasm. inosine monophosphate cyclohydrolase (EC 2.1.2.3, 3.5.4.10), encoded by ADE16 or ADE17. KEGG R01127; MetaNetX MNXR100783.
- GTP + IMP + L-aspartate → adenylo-succinate + GDP + 2 H+ + phosphate in the cytoplasm. adenylosuccinate synthase (EC 6.3.4.4), encoded by ADE12. KEGG R01135; MetaNetX MNXR95495.
- adenylo-succinate ⇌ AMP + fumarate in the cytoplasm. adenylosuccinate lyase (EC 4.3.2.2), encoded by ADE13. KEGG R01083; MetaNetX MNXR95493.
- H2O + IMP + NAD → H+ + NADH + xanthosine-5-phosphate in the cytoplasm. IMP dehydrogenase (EC 1.1.1.205), encoded by IMD2 or IMD3 or IMD4. PMID 11003640. KEGG R01130; MetaNetX MNXR100830.
- ATP + H2O + L-glutamine + xanthosine-5-phosphate → AMP + diphosphate + GMP + 2 H+ + L-glutamate in the cytoplasm. GMP synthase (EC 6.3.5.2), encoded by GUA1. KEGG R01231; MetaNetX MNXR100384.
- ATP + GMP → ADP + GDP in the cytoplasm. guanylate kinase (EC 2.7.4.8), encoded by GUK1. KEGG R00332; MetaNetX MNXR100144.
- dATP + GMP ⇌ dADP + GDP in the cytoplasm. guanylate kinase (GMP:dATP) (EC 2.7.4.8), encoded by GUK1. MetaNetX MNXR100145.
- dADP + H+ + H2O → ammonium + dIDP in the cytoplasm. dADP deamination, no gene assigned.
- ATP + dAMP ⇌ ADP + dADP in the cytoplasm. deoxyadenylate kinase, encoded by FAP7. KEGG R01547; MetaNetX MNXR96117.
- H2O + xanthosine-5-phosphate → phosphate + xanthosine in the cytoplasm. 5'-nucleotidase (XMP), no gene assigned. KEGG R02719; MetaNetX MNXR102029.
- guanosine + phosphate ⇌ alpha-D-ribose 1-phosphate(2-) + guanine in the mitochondrion. guanosine phosphorylase (EC 2.4.2.1), encoded by PNP1. PMID 23670538. KEGG R02147; MetaNetX MNXR103345.
- ATP + H+ + TRX1 → dATP + H2O + TRX1 disulphide in the cytoplasm. ribonucleoside-triphosphate reductase (ATP), encoded by TRX2. KEGG R02014; MetaNetX MNXR104070. alternative MetaNetX ID MNXR137376 (PR #220) | model.S(601,741) curated (PR #222)
- dATP + H+ + H2O → ammonium + dITP in the cytoplasm. dATP deamination, no gene assigned. MetaNetX MNXR97174.
- dATP + H2O → dADP + H+ + phosphate in the cytoplasm. Endopolyphosphatase (EC 3.6.1.10) (Deoxyadenosine triphosphate phosphohydrolase) (dATP phosphohydrolase) (EC 3.6.1.-) (Exopolyphosphatase) (EC 3.6.1.11) (Phosphate metabolism protein 5), encoded by PPN1. added after new annotation (PR #142)
- GTP + H+ + TRX1 → dGTP + H2O + TRX1 disulphide in the cytoplasm. ribonucleoside-triphosphate reductase (GTP), encoded by TRX2. KEGG R02020; MetaNetX MNXR104073. alternative MetaNetX ID MNXR137377 (PR #220) | model.S(601,743) curated (PR #222)
- dGTP + H2O → dGDP + H+ + phosphate in the cytoplasm. nucleoside-triphosphatase (dGTP), no gene assigned. MetaNetX MNXR102044.
- ATP + dGMP ⇌ ADP + dGDP in the cytoplasm. deoxyguanylate kinase (dGMP:ATP) (EC 2.7.4.8), encoded by GUK1. KEGG R02090; MetaNetX MNXR97320.
- dGDP + H2O → dGMP + H+ + phosphate in the cytoplasm. nucleoside-diphosphatase (dGDP), no gene assigned. MetaNetX MNXR101929.
- ADP + H+ + TRX1 → dADP + H2O + TRX1 disulphide in the cytoplasm. ribonucleotide reductase (EC 1.17.4.1), encoded by RNR1 or RNR4 or RNR3 or RNR2. KEGG R02017; MetaNetX MNXR104060. alternative MetaNetX ID MNXR137337 (PR #220) | model.S(601,745) curated (PR #222)
- ADP + H+ + TRX1 → dADP + H2O + TRX1 disulphide in the nucleus. ribonucleotide reductase (EC 1.17.4.1), encoded by RNR1 or RNR4 or RNR3 or RNR2. KEGG R02017; MetaNetX MNXR104060. alternative MetaNetX ID MNXR137337 (PR #220) | model.S(607,746) curated (PR #222)
- GDP + H+ + TRX1 → dGDP + H2O + TRX1 disulphide in the cytoplasm. ribonucleotide reductase (EC 1.17.4.1), encoded by RNR1 or RNR4 or RNR3 or RNR2. KEGG R02019; MetaNetX MNXR104062. alternative MetaNetX ID MNXR137338 (PR #220) | model.S(601,749) curated (PR #222)
- GDP + H+ + TRX1 → dGDP + H2O + TRX1 disulphide in the nucleus. ribonucleotide reductase (EC 1.17.4.1), encoded by RNR1 or RNR4 or RNR3 or RNR2. KEGG R02019; MetaNetX MNXR104062. alternative MetaNetX ID MNXR137338 (PR #220) | model.S(607,750) curated (PR #222)
- AMP + H2O → adenosine + phosphate in the cytoplasm. 5'-nucleotidase (AMP), no gene assigned. KEGG R00183; MetaNetX MNXR102037.
- adenosine + H+ + H2O → ammonium + inosine in the cytoplasm. adenosine deaminase (EC 3.5.4.2), encoded by AAH1. KEGG R01560; MetaNetX MNXR95432.
- inosine + phosphate ⇌ alpha-D-ribose 1-phosphate(2-) + hypoxanthine in the cytoplasm. inosine phosphorylase (EC 2.4.2.1), encoded by PNP1. PMID 23670538. KEGG R01863; MetaNetX MNXR103347.
- guanosine + phosphate ⇌ alpha-D-ribose 1-phosphate(2-) + guanine in the cytoplasm. guanosine phosphorylase (EC 2.4.2.1), encoded by PNP1. PMID 23670538. KEGG R02147; MetaNetX MNXR103345.
- adenosine + phosphate ⇌ adenine + alpha-D-ribose 1-phosphate(2-) in the cytoplasm. adenosine phosphorylase (EC 2.4.2.1), encoded by PNP1. Rhea 27642; KEGG R01561; MetaNetX MNXR133777. New rxns from databases curation (PR #304)
- adenine + H+ + H2O → ammonium + hypoxanthine in the cytoplasm. adenine deaminase (EC 3.5.4.2), encoded by AAH1. KEGG R01244; MetaNetX MNXR95443.
- hypoxanthine + PRPP → diphosphate + IMP in the cytoplasm. hypoxanthine phosphoribosyltransferase (Hypoxanthine) (EC 2.4.2.8), encoded by HPT1. KEGG R01132; MetaNetX MNXR100752.
- adenine + PRPP → AMP + diphosphate in the cytoplasm. adenine phosphoribosyltransferase (EC 2.4.2.7), encoded by APT2 or APT1. PMID 9864350. KEGG R00190; MetaNetX MNXR95482.
- guanine + PRPP → diphosphate + GMP in the cytoplasm. guanine phosphoribosyltransferase (EC 2.4.2.8), encoded by HPT1. KEGG R01229; MetaNetX MNXR100409.
- 2'-deoxyguanosine + phosphate ⇌ guanine + 2-deoxy-D-ribose 1-phosphate in the cytoplasm. deoxyguanosine phosphorylase (EC 2.4.2.1), encoded by PNP1. Rhea 27738; KEGG R01969; MetaNetX MNXR146176. New rxns from databases curation (PR #304)
- ATP + inosine → ADP + H+ + IMP in the cytoplasm. insosine kinase, no gene assigned. KEGG R01131; MetaNetX MNXR100845.
- adenosine + ATP → ADP + AMP + H+ in the cytoplasm. adenosine kinase (EC 2.7.1.20), encoded by ADO1. KEGG R00185; MetaNetX MNXR95456.
- ATP + H+ + H2O → ammonium + ITP in the cytoplasm. ATP deamination, no gene assigned. KEGG R00088; MetaNetX MNXR96130.
- ADP + H+ + H2O → ammonium + IDP in the cytoplasm. ADP deamination, no gene assigned. KEGG R00123; MetaNetX MNXR106399.
- H2O + ADP-ribose ⇌ AMP + 2 H+ + D-ribofuranose 5-phosphate in the cytoplasm. ADP-ribose pyrophosphatase (EC 3.6.1.13) (ADP-ribose diphosphatase) (ADP-ribose phosphohydrolase) (Adenosine diphosphoribose pyrophosphatase) (ADPR-PPase), encoded by YSA1. added after new annotation (PR #142)
- H2O + polyphosphate ⇌ H+ + 2 phosphate in the cytoplasm. Polyphosphate phosphohydrolase (EC 3.6.1.10, 3.6.1.-, 3.6.1.11), encoded by PPX1 or PPN1. KEGG R03042; MetaNetX MNXR107906. added after new annotation (PR #142)
- H2O + guanosine 2'-monophosphate → guanosine + phosphate in the cytoplasm. alkaline phosphatase (EC 3.1.3.-), no gene assigned. MetaNetX MNXR118732. added after the Biolog update (PR #149); metacyc:RXN-14512;guanosine 2'-monophosphate_P Source
- ATP + guanosine → ADP + GMP + H+ in the cytoplasm. guanosine kinase, no gene assigned. KEGG R01228; MetaNetX MNXR100432.
- H2O + 3'-GMP → guanosine + phosphate in the cytoplasm. Guanosine 3'-phosphate phosphohydrolase (EC 3.1.3.6), no gene assigned. KEGG R02148; MetaNetX MNXR94936. added after the Biolog update (PR #149); rhea:27862;3'-GMP_P Source
- H2O + 3'-AMP → adenosine + phosphate in the cytoplasm. adenosine 3'-phosphate phosphohydrolase (EC 3.1.3.6), no gene assigned. KEGG R01562; MetaNetX MNXR94935. added after the Biolog update (PR #149); rhea:27898;3'-AMP_P Source
- H2O + triphosphate → diphosphate + phosphate in the cytoplasm. Triphosphate phosphohydrolase (EC 3.6.1.25), encoded by PPX1 or PPN1. KEGG R00138; MetaNetX MNXR103069. added after the Biolog update (PR #149); rhea:14157;triphosphate_P Source
- adenosine 2'-phosphate + H2O → adenosine + phosphate in the cytoplasm. alkaline phosphatase (EC 3.1.3.-), no gene assigned. MetaNetX MNXR118733. added after the Biolog update (PR #149); rhea:37343;adenosine 2'-phosphate_P Source

Genes: ADE6, AAH1, APT2, APT1, ADO1, FAP7, ADK1, ADE13, ADE12, APA2, APA1, GUK1, ADE8, GUA1, HPT1, IMD2, IMD3, IMD4, ADE16, ADE17, YNK1, FUN12, DNM1, YND1, GDA1, ADE57, ADE1, ADE2, ADE4, PNP1, TRX2, RNR1, RNR4, RNR3, RNR2, YSA1, PPX1, PPN1